# Cardiolipin Biosynthesis CL(i-13:0/i-16:0/a-17:0/i-17:0) (SMP0058252, PW059177)

Organism: Homo sapiens
Category: Disease

## Description
Cardiolipin (CL) is an important component of the inner mitochondrial membrane where it constitutes about 20% of the total lipid composition. It is essential for the optimal function of numerous enzymes that are involved in mitochondrial energy metabolism. (Wikipedia) Cardiolipin biosynthesis occurs mainly in the mitochondria, but there also exists an alternative synthesis route for CDP-diacylglycerol that takes place in the endoplasmic reticulum. This second route may supplement this pathway. All membrane-localized enzymes are coloured dark green in the image. First, dihydroxyacetone phosphate (or glycerone phosphate) from glycolysis is used by the cytosolic enzyme glycerol-3-phosphate dehydrogenase [NAD(+)] to synthesize sn-glycerol 3-phosphate. Second, the mitochondrial outer membrane enzyme glycerol-3-phosphate acyltransferase esterifies an acyl-group to the sn-1 position of sn-glycerol 3-phosphate to form 1-acyl-sn-glycerol 3-phosphate (lysophosphatidic acid or LPA). Third, the enzyme 1-acyl-sn-glycerol-3-phosphate acyltransferase converts LPA into phosphatidic acid (PA or 1,2-diacyl-sn-glycerol 3-phosphate) by esterifying an acyl-group to the sn-2 position of the glycerol backbone. PA is then transferred to the inner mitochondrial membrane to continue cardiolipin synthesis. Fourth, magnesium-dependent phosphatidate cytidylyltransferase catalyzes the conversion of PA into CDP-diacylglycerol. Fifth, CDP-diacylglycerol--glycerol-3-phosphate 3-phosphatidyltransferase synthesizes phosphatidylglycerophosphate (PGP). Sixth, phosphatidylglycerophosphatase and protein-tyrosine phosphatase dephosphorylates PGP to form phosphatidylglycerol (PG). Last, cardiolipin synthase catalyzes the synthesis of cardiolipin by transferring a phosphatidyl group from a second CDP-diacylglycerol to PG. It requires a divalent metal cation cofactor. Newly synthesized cardiolipins undergo remodeling, a process carried out by the enzyme tafazzin. A mutated tafazzin gene disrupts this post-synthetic remodeling and causes Barth syndrome (BTHS), an X-linked human disease (PMID: 16973164). BTHS patients seem to lack acyl specificity and consequently, many potential cardiolipin species can exist (PMID: 16226238).

## Steps
1. NADH + Dihydroxyacetone phosphate + Hydrogen Ion => NAD + Glycerol 3-phosphate; enzyme: Glycerol-3-phosphate dehydrogenase [NAD(+)], cytoplasmic (GPD1)
2. Isotridecanoyl-CoA + Glycerol 3-phosphate => Coenzyme A + LPA(i-13:0/0:0); enzyme: Glycerol-3-phosphate acyltransferase 1, mitochondrial (GPAM)
3. LPA(i-13:0/0:0) + Isohexadecanoyl-CoA => Coenzyme A + PA(i-13:0/i-16:0); enzyme: 1-acyl-sn-glycerol-3-phosphate acyltransferase epsilon (AGPAT5)
4. PA(i-13:0/i-16:0) + Cytidine triphosphate => CDP-DG(i-13:0/i-16:0) + Pyrophosphate; enzyme: Phosphatidate cytidylyltransferase 2 (CDS2); EC 2.7.7.41
5. CDP-DG(i-13:0/i-16:0) + Glycerol 3-phosphate => Cytidine monophosphate + PGP(i-13:0/i-16:0); enzyme: CDP-diacylglycerol--glycerol-3-phosphate 3-phosphatidyltransferase, mitochondrial (PGS1); EC 2.7.8.5
6. Water + PGP(i-13:0/i-16:0) => PG(i-13:0/i-16:0) + Phosphate; enzyme: Phosphatidylglycerophosphatase and protein-tyrosine phosphatase 1 (PTPMT1)
7. PG(i-13:0/i-16:0) + CDP-DG(a-17:0/i-17:0) => Cytidine monophosphate + CL(i-13:0/i-16:0/a-17:0/i-17:0); enzyme: Cardiolipin synthase (CRLS1)

## Linked pathways
Glycolysis via Dihydroxyacetone phosphate

## Proteins
Phosphatidate cytidylyltransferase 2 (CDS2, O95674); Cardiolipin synthase (CRLS1, Q9UJA2); CDP-diacylglycerol--glycerol-3-phosphate 3-phosphatidyltransferase, mitochondrial (PGS1, Q32NB8); Glycerol-3-phosphate acyltransferase 1, mitochondrial (GPAM, Q9HCL2); Glycerol-3-phosphate dehydrogenase [NAD(+)], cytoplasmic (GPD1, P21695); Phosphatidylglycerophosphatase and protein-tyrosine phosphatase 1 (PTPMT1, Q8WUK0); 1-acyl-sn-glycerol-3-phosphate acyltransferase epsilon (AGPAT5, Q9NUQ2)

## Metabolites
CDP-DG(a-17:0/i-17:0); CDP-DG(i-13:0/i-16:0); CL(i-13:0/i-16:0/a-17:0/i-17:0); Coenzyme A; Cytidine monophosphate; Cytidine triphosphate; Dihydroxyacetone phosphate; Glycerol 3-phosphate; Hydrogen Ion; Isohexadecanoyl-CoA; Isotridecanoyl-CoA; LPA(i-13:0/0:0); NAD; NADH; PA(i-13:0/i-16:0); PG(i-13:0/i-16:0); PGP(i-13:0/i-16:0); Phosphate; Pyrophosphate; Water

## References
PMID 16678169, PMID 21173190, PMID 22409430, PMID 18238778, PMID 16460752, PMID 24549054, PMID 7772607, PMID 14702039, PMID 17974005